One subsystem of AGORA2 Escherichia coli O104 H4 str Ec11 9941, a genome-scale metabolic model of Escherichia coli O104 H4 str Ec11 9941, version 2.01: 35 reactions and 69 genes.

1. L-Citramalyl-CoA hydro-lyase
   (3S)-citramalyl-CoA(5-) <=> Water + itaconyl-CoA(5-)  (cytosol)
   Genes: AK817_RS10625

2. aldehyde dehydrogenase (aminoacetaldehyde, nad[c]), EC 1.2.1.3
   Aminoacetaldehyde + Water + Nicotinamide adenine dinucleotide <=> Glycine + 2 proton + Nicotinamide adenine dinucleotide - reduced  (cytosol)
   Genes: WP_000153502.1 or WP_001075711.1 or WP_000183978.1

3. (R)-Acetoin racemase
   (R)-Acetoin <=> (S)-Acetoin  (cytosol)
   Genes: WP_000816280.1 or AK817_RS08685

4. 2-Oxogluterate synthase, EC 1.2.4.2, 1.8.1.4, 2.3.1.61
   Carbon dioxide + Nicotinamide adenine dinucleotide - reduced + Succinyl-CoA => 2-Oxoglutarate + Coenzyme A + Nicotinamide adenine dinucleotide  (cytosol)
   Genes: AK817_RS18720 or AK817_RS18725

5. alcohol dehydrogenase (glycerol), EC 1.1.1.1
   D-Glyceraldehyde + proton + Nicotinamide adenine dinucleotide - reduced <=> Glycerol + Nicotinamide adenine dinucleotide  (cytosol)
   Genes: (AK817_RS13950 or WP_000737352.1 or WP_001386983.1 or AK817_RS23945 or AK817_RS28750 or WP_000061766.1 or AK817_RS22505 or AK817_RS11625 or AK817_RS16850 or AK817_RS09955) or WP_001058807.1

6. Alcohol Dehydrogenase (L-Lactaldehyde), EC 1.1.1.21, 1.1.1.6
   (S)-lactaldehyde + Nicotinamide adenine dinucleotide => proton + methylglyoxal + Nicotinamide adenine dinucleotide - reduced  (cytosol)
   Genes: WP_001058807.1

7. Lactoylglutathione Lyase, EC 4.4.1.5
   Reduced glutathione + methylglyoxal => (R)-S-lactoylglutathionate(1-)  (cytosol)
   Genes: WP_001237796.1 or AK817_RS25075

8. Hydroxyacylglutathione Hydrolase, EC 3.1.2.6
   Water + (R)-S-lactoylglutathionate(1-) => Reduced glutathione + proton + D-lactate  (cytosol)
   Genes: WP_001052751.1 or AK817_RS16140

9. D-Lactate dehydrogenase irreversible, EC 1.1.2.4, 1.1.2.5
   2 Ferricytochrome c + D-lactate => 2 Ferrocytochrome C + 2 proton + Pyruvate  (cytosol)
   Genes: AK817_RS23470 or WP_000097390.1 or AK817_RS01815

10. 2-aceto-2-hydroxybutanoate synthase, EC 2.2.1.6
   2-Oxobutanoate + proton + Pyruvate => (S)-2-Aceto-2-hydroxybutanoate + Carbon dioxide  (cytosol)
   Genes: WP_000168480.1 or WP_001387298.1

11. 4-hydroxy-2-oxohexanoate pyruvate-lyase (propanal-forming)
   Propanal + Pyruvate <=> 4-Hydroxy-2-oxohexanoate  (cytosol)
   Genes: WP_001013499.1 or AK817_RS16980

12. D-Lactate Dehydrogenase, EC 1.1.1.28
   D-lactate + Nicotinamide adenine dinucleotide <=> proton + Nicotinamide adenine dinucleotide - reduced + Pyruvate  (cytosol)
   Genes: (AK817_RS01815 or AK817_RS23470 or WP_000097390.1) or (WP_000097390.1 or AK817_RS23470 or AK817_RS01815)

13. pyruvate formate lyase, EC 2.3.1.54
   Coenzyme A + Pyruvate => Acetyl-CoA + Formate  (cytosol)
   Genes: (AK817_RS12045 or AK817_RS07390 or AK817_RS19595) or (AK817_RS12050 or AK817_RS19600 or AK817_RS20000)

14. acetaldehyde dehydrogenase (acetylating), EC 1.2.1.10
   Acetaldehyde + Coenzyme A + Nicotinamide adenine dinucleotide <=> Acetyl-CoA + proton + Nicotinamide adenine dinucleotide - reduced  (cytosol)
   Genes: AK817_RS22505 or AK817_RS03495 or WP_000044314.1

15. Acetyl-CoA:carbon-dioxide ligase (ADP-forming), EC 6.4.1.2
   Acetyl-CoA + Carboxybiotin-carboxyl-carrier protein => Holocarboxylase (biotin covalent bound to Lys residue of apoC) + Malonyl-CoA  (cytosol)
   Genes: AK817_RS15985 and AK817_RS02715

16. Pyruvate-flavodoxin oxidoreductase (EC 1.2.7.-), EC 1.2.7.1
   Acetyl-CoA + Carbon dioxide + Reduced ferredoxin <=> Coenzyme A + Oxidized ferredoxin + proton + Pyruvate  (cytosol)
   Genes: AK817_RS23455

17. pyruvate oxidase, EC 1.2.2.2
   Water + Pyruvate + Ubiquinone-8 => Acetate + Carbon dioxide + Ubiquinol-8  (cytosol)
   Genes: AK817_RS19840

18. acetate kinase, EC 2.7.2.1
   Acetate + ATP <=> Acetyl phosphate + ADP  (cytosol)
   Genes: (AK817_RS07395 or AK817_RS02615 or WP_000095707.1) or AK817_RS07395

19. acylphosphatase (2), EC 3.6.1.7
   Acetyl phosphate + Water => Acetate + proton + hydrogenphosphate  (cytosol)
   Genes: AK817_RS20350

20. Pyrophosphate:acetate phosphotransferase
   Acetate + Diphosphate => Acetyl phosphate + hydrogenphosphate  (cytosol)
   Genes: WP_000661649.1 or WP_000855388.1 or AK817_RS17815 or AK817_RS16815

21. phosphotransacetylase, EC 2.3.1.8
   Acetyl-CoA + hydrogenphosphate <=> Acetyl phosphate + Coenzyme A  (cytosol)
   Genes: WP_000086722.1 or AK817_RS02620

22. pyruvate oxidase, EC 1.2.3.3
   proton + O2 + hydrogenphosphate + Pyruvate => Acetyl phosphate + Carbon dioxide + Hydrogen peroxide  (cytosol)
   Genes: WP_000815352.1

23. Formate-hydrogen lyase, EC 1.2.1.2, 1.12.1.2
   Formate + proton => Carbon dioxide + Hydrogen  (cytosol)

24. D-lactate dehydrogenase, EC 1.1.2.4
   D-lactate + Ubiquinone-8 => Pyruvate + Ubiquinol-8  (cytosol)
   Genes: AK817_RS23470 or WP_000097390.1 or AK817_RS01815

25. Lactaldehyde Dehydrogenase, EC 1.2.1.22
   Water + (S)-lactaldehyde + Nicotinamide adenine dinucleotide => 2 proton + L-lactate + Nicotinamide adenine dinucleotide - reduced  (cytosol)
   Genes: AK817_RS09950

26. S lactate acetaldehyde lyase formate forming
   L-lactate => Acetaldehyde + Formate  (cytosol)
   Genes: AK817_RS14945

27. L-Lactate dehydrogenase, irreversible
   2 Ferricytochrome c + L-lactate => 2 Ferrocytochrome C + 2 proton + Pyruvate  (cytosol)
   Genes: AK817_RS10060

28. L-Lactate dehydrogenase (ubiquinone), EC 1.1.2.3
   L-lactate + Ubiquinone-8 => Pyruvate + Ubiquinol-8  (cytosol)
   Genes: AK817_RS10060

29. L-Lactate dehydrogenase (menaquinone), EC 1.1.2.3
   L-lactate + Menaquinone 8 => Menaquinol 8 + Pyruvate  (cytosol)
   Genes: AK817_RS10060

30. Lactaldehyde reductase (glycolaldehyde)
   glycolaldehyde + proton + Nicotinamide adenine dinucleotide - reduced <=> 1,2-Ethanediol + Nicotinamide adenine dinucleotide  (cytosol)
   Genes: AK817_RS05215 or WP_000013588.1

31. Malic Enzyme (NADP), EC 1.1.1.40
   L-malate + Nicotinamide adenine dinucleotide phosphate => Carbon dioxide + Nicotinamide adenine dinucleotide phosphate - reduced + Pyruvate  (cytosol)
   Genes: WP_000342642.1 or AK817_RS03535

32. Dihydroxyacetone phosphotransferase, EC 2.7.1.121
   glycerone + Phosphoenolpyruvate => Dihydroxyacetone phosphate + Pyruvate  (cytosol)
   Genes: AK817_RS22265 or AK817_RS22265 or AK817_RS22265 or AK817_RS22270 or AK817_RS22265 or AK817_RS22275

33. Methylglyoxal Synthase, EC 4.2.3.3
   Dihydroxyacetone phosphate => methylglyoxal + hydrogenphosphate  (cytosol)
   Genes: AK817_RS20320 or WP_001386685.1

34. phosphoenolpyruvate carboxylase, EC 4.1.1.31
   Carbon dioxide + Water + Phosphoenolpyruvate => proton + Oxaloacetate + hydrogenphosphate  (cytosol)
   Genes: AK817_RS12070 or WP_001005579.1

35. Pyrophosphate:oxaloacetate carboxy-lyase (transphosphorylating)
   Oxaloacetate + Diphosphate => Carbon dioxide + Phosphoenolpyruvate + hydrogenphosphate  (cytosol)
   Genes: AK817_RS05880 or WP_000122080.1

Subsystem: Pyruvate metabolism